Arginine and proline metabolism in Campylobacter coli RM2228
Subsystem of AGORA2 Campylobacter coli RM2228, a genome-scale metabolic model of Campylobacter coli RM2228, version 2.01. It holds 29 reactions and 32 genes.

1. 1-Pyrroline-4-hydroxy-2-carboxylate aminohydrolase (decyclizing) (1P4H2CBXLAH), EC 3.5.4.22
   1-Pyrroline-4-hydroxy-2-carboxylate + H2O + H+ <-> 2,5-Dioxopentanoate + Ammonium  (cytosol)
   Genes: CCO_RS05765

2. 5-deoxyadenosine nuclosidase (5DOAN)
   5-Deoxyadenosine + H2O -> 5-deoxyribose + Adenine  (cytosol)

3. acetylglutamate kinase (ACGK), EC 2.7.2.8
   N-acetyl-L-glutamate(2-) + ATP -> N-acetyl-L-gamma-glutamyl phosphate(3-) + ADP  (cytosol)
   Genes: 306254.7.795_2.peg

4. N-acetylornithine carbamoyltransferase (ACOCT), EC 2.1.3.9
   N(2)-acetyl-L-ornithine + Carbamoyl phosphate -> N-Acetyl-L-citrulline + phosphate  (cytosol)
   Genes: CCO_RS05900 or tkt

5. acetylornithine transaminase (ACOTA), EC 2.6.1.11
   N(2)-acetyl-L-ornithine + 2-Oxoglutarate <-> 2-acetamido-5-oxopentanoate + L-glutamate  (cytosol)
   Genes: 306254.7.794_7.peg

6. glutamate 5-kinase (GLU5K), EC 2.7.2.11
   ATP + L-glutamate -> ADP + L-Glutamate 5-phosphate  (cytosol)
   Genes: 306254.7.1603.peg

7. Glutamate-5-semialdehyde dehydrogenase, reversible (G5SDr), EC 1.2.1.41
   L-Glutamate 5-phosphate + H+ + NADPH <-> L-Glutamate 5-semialdehyde + NADP+ + phosphate  (cytosol)
   Genes: 306254.7.342.peg

8. Adenosylmethionine Decarboxylase (ADMDC), EC 4.1.1.50
   S-Adenosyl-L-methionine + H+ -> S-Adenosylmethioninamine + CO2  (cytosol)

9. allophanate hydrolase (ALPHNH), EC 3.5.1.54
   Allophanate + H2O + 3 H+ -> 2 CO2 + 2 Ammonium  (cytosol)
   Genes: (WP_002779515.1 or WP_002781024.1) or (CCO_RS08205 and CCO_RS08200)

10. amidase (AMID), EC 3.5.1.4
   4-Guanidinobutanamide + H2O -> 4-Guanidinobutanoate + Ammonium  (cytosol)
   Genes: CCO_RS00265

11. L-Arginine:glycine amidinotransferase (ARGAMDTR)
   4-Aminobutanoate + L-arginine <-> 4-Guanidinobutanoate + Ornithine  (cytosol)
   Genes: CCO_RS04160 or FOC43_RS06105

12. amidase (AMID2), EC 3.5.1.4
   H2O + 2-Phenylacetamide -> Ammonium + phenylacetate  (cytosol)
   Genes: CCO_RS00265

13. amidase (AMID4), EC 3.5.1.4
   Acetamide + H2O -> Acetate + Ammonium  (cytosol)
   Genes: CCO_RS00265

14. amidase (AMID5), EC 3.5.1.4
   Acrylamide + H2O -> acrylate + Ammonium  (cytosol)
   Genes: CCO_RS00265

15. arginine decarboxylase (ARGDC), EC 4.1.1.19
   L-arginine + H+ -> agmatinium(2+) + CO2  (cytosol)
   Genes: CCO_RS00860 or speA

16. Agmantine deiminase (AGMD), EC 3.5.3.12
   agmatinium(2+) + H2O -> N-Carbamoylputrescine + Ammonium  (cytosol)
   Genes: CCO_RS00275

17. Creatinine iminohydrolase (CRTNIH)
   creatinine + H2O + H+ <-> N-Methylhydantoin + Ammonium  (cytosol)
   Genes: CCO_RS02405 or ribA or CCO_RS06575

18. L-Erythro-4-Hydroxyglutamate:2-Oxoglutarate Aminotransferase (EHGLAT), EC 2.6.1.1
   2-Oxoglutarate + erythro-4-hydroxy-L-glutamate(1-) -> 4-hydroxy-2-oxoglutarate(2-) + L-glutamate  (cytosol)
   Genes: WP_002778622.1 or CCO_RS05360 or CCO_RS00870 or WP_002776641.1

19. gamma-glutamyl-gamma aminobutyric acid dehydrogenase (GGGABADr), EC 1.2.1.-
   gamma-glutamyl-gamma-butyraldehyde + H2O + NADP+ <-> gamma-glutamyl-gamma aminobutyric acid + 2 H+ + NADPH  (cytosol)
   Genes: FOC43_RS02545 or CCO_RS06420

20. Gamma-glutamyl-gamma aminobutyric acid dehydrogenase, NAD (GGGABARr), EC 1.2.1.-
   gamma-glutamyl-gamma-butyraldehyde + H2O + NAD+ <-> gamma-glutamyl-gamma aminobutyric acid + 2 H+ + NADH  (cytosol)
   Genes: CCO_RS06420 or FOC43_RS02545

21. Glutathionylspermidine synthetase (GSPMDS), EC 6.3.1.8
   ATP + Reduced glutathione + Spermidine -> ADP + Glutathionylspermidine + H+ + phosphate  (cytosol)
   Genes: WP_002778292.1

22. S-Adenosyl-L-methionine:[myelin-basic-protein]-arginine N-omega methyltransferase (MBPAOMT)
   S-Adenosyl-L-methionine + [Myeline basic protein] L-arginine <-> S-Adenosyl-L-homocysteine + H+ + [Myeline basic protein] N(omega)-methyl-L-arginine  (cytosol)
   Genes: WP_002779736.1

23. methylthioadenosine nucleosidase (MTAN), EC 3.2.2.16
   5-Methylthioadenosine + H2O -> 5-Methylthio-D-ribose + Adenine  (cytosol)

24. L-ProlineNADP+ 5-oxidoreductase (P5CRyr), EC 1.5.1.2
   NADP+ + L-proline <-> 1-Pyrroline-5-carboxylate + 2 H+ + NADPH  (cytosol)
   Genes: WP_002787902.1 or CCO_RS03530

25. L-ProlineNAD+ 5-Oxidoreductase (PRO1x), EC 1.5.1.2, 1.5.99.8
   NAD+ + L-proline -> 1-Pyrroline-5-carboxylate + 2 H+ + NADH  (cytosol)
   Genes: WP_002787902.1 or CCO_RS03530

26. Proline Dehydrogenase (PROD2), EC 1.5.-.-, 1.5.99.8
   FAD + L-proline -> 1-Pyrroline-5-carboxylate + FADH2 + H+  (cytosol)
   Genes: CCO_RS07455

27. Proline dehydrogenase (trans-4-Hydroxy-L-proline) (PROD3), EC 1.5.99.8
   trans-4-hydroxy-L-proline + FAD <-> L-1-Pyrroline-3-hydroxy-5-carboxylate + FADH2 + H+  (cytosol)
   Genes: CCO_RS07455

28. Spermidine:putrescine 4-aminobutyltransferase (PSCNABT)
   Putrescine + Spermidine <-> trimethylenediaminium + Homospermidine  (cytosol)
   Genes: WP_002779373.1

29. urease (UREA), EC 3.5.1.5
   H2O + 2 H+ + Urea -> CO2 + 2 Ammonium  (cytosol)
   Genes: CCO_RS00265

Genes: CCO_RS05765, 306254.7.795_2.peg, CCO_RS05900, tkt, 306254.7.794_7.peg, CCO_RS00275, WP_002779515.1, WP_002781024.1, CCO_RS08205, CCO_RS08200, CCO_RS00265, CCO_RS04160, FOC43_RS06105, CCO_RS00860, speA, CCO_RS02405, ribA, CCO_RS06575, WP_002778622.1, CCO_RS05360, CCO_RS00870, WP_002776641.1, 306254.7.342.peg, FOC43_RS02545, CCO_RS06420, 306254.7.1603.peg, WP_002778292.1, WP_002779736.1, WP_002787902.1, CCO_RS03530, CCO_RS07455, WP_002779373.1